Methane metabolism in Candidatus Moranella endobia PCVAL
Subsystem of Path2Models BMID000000142445, a genome-scale metabolic model of Candidatus Moranella endobia PCVAL. It holds 10 reactions and 12 genes.
The model assigns no subsystems; reactions are grouped by the KEGG pathway of their KEGG reaction, so a group may be only a fragment of its pathway. Arrows are two-way because the pipeline did not curate directions.

- D-fructofuranose 1,6-bisphosphate(4-) ⇌ D-glyceraldehyde 3-phosphate + glycerone phosphate in the intracellular. D-fructose-1,6-bisphosphate D-glyceraldehyde-3-phosphate-lyase (glycerone-phosphate-forming) (EC 4.1.2.13), encoded by MPC_058.
- 3-phospho-D-glycerate ⇌ 2-phospho-D-glycerate in the intracellular. 2-Phospho-D-glycerate 2,3-phosphomutase (EC 5.4.2.1, 5.4.2.4), encoded by MPC_407.
- H2O + phosphoenolpyruvate ⇌ 2-phospho-D-glycerate in the intracellular. 2-phospho-D-glycerate hydro-lyase (phosphoenolpyruvate-forming) (EC 4.2.1.11), encoded by MPC_031.
- H(+) + D-fructofuranose 1,6-bisphosphate(4-) + ADP ⇌ ATP + beta-D-fructofuranose 6-phosphate(2-) in the intracellular. ATP:D-fructose-6-phosphate 1-phosphotransferase (EC 2.7.1.11), encoded by MPC_113.
- H2O + D-fructofuranose 1,6-bisphosphate(4-) ⇌ beta-D-fructofuranose 6-phosphate(2-) + phosphate in the intracellular. D-Fructose-1,6-bisphosphate 1-phosphohydrolase (EC 3.1.3.11), encoded by MPC_113.
- 2-oxoglutarate + O-phospho-L-serine ⇌ 3-phospho-hydroxypyruvate + L-glutamate in the intracellular. 3-Phosphoserine:2-oxoglutarate aminotransferase (EC 2.6.1.52), encoded by MPC_005.
- CoA + acetyl phosphate(2-) ⇌ acetyl-CoA(4-) + phosphate in the intracellular. acetyl-CoA:phosphate acetyltransferase (EC 2.3.1.8), encoded by MPC_200.
- H(+) + CO(2) + reduced ferredoxin + acetyl-CoA(4-) ⇌ CoA + oxidized ferredoxin + pyruvate in the intracellular. pyruvate:ferredoxin 2-oxidoreductase (CoA-acetylating) (EC 1.2.7.-, 1.2.7.1), encoded by MPC_023 or MPC_024 or MPC_025 or MPC_056.
- H2O + pyruvate + ATP ⇌ 2 H(+) + AMP + phosphoenolpyruvate + phosphate in the intracellular. ATP:pyruvate,water phosphotransferase (EC 2.7.9.2), encoded by MPC_442.
- acetyl phosphate(2-) + ADP ⇌ acetate + ATP in the intracellular. ATP:acetate phosphotransferase (EC 2.7.2.1, 2.7.2.15), encoded by MPC_201.

Genes: MPC_058, MPC_031, MPC_407, MPC_113, MPC_005, MPC_200, MPC_201, MPC_023, MPC_024, MPC_025, MPC_056, MPC_442